AGORA2 Escherichia coli O91 H21 str B2F1: genome-scale metabolic model of Escherichia coli O91 H21 str B2F1 (version 2.01)
AGORA2 reconstructs the metabolism of human-associated microbes: drafts from KBase/ModelSEED refined with the DEMETER pipeline (Heinken et al. 2023, PMID 36658342).

The model has 3202 reactions, 2618 metabolites and 914 genes. Metabolites by compartment: cytosol 1504, extracellular space 557, periplasm 557.

Subsystems (reactions, genes):
- Transport, periplasmatic: 1148, 0
- Exchange/demand reaction: 579, 103
- Glycerophospholipid metabolism: 190, 28
- Drug metabolism: 185, 4
- Fatty acid synthesis: 126, 8
- Nucleotide interconversion: 77, 48
- Cell wall biosynthesis: 37, 23
- Reactions with no subsystem: 36, 11
- Arginine and proline metabolism: 35, 30
- Glycolysis/gluconeogenesis: 33, 43
- Lipopolysaccharide biosynthesis: 30, 21
- Valine, leucine, and isoleucine metabolism: 29, 29
- Ubiquinone and other terpenoid-quinone biosynthesis: 28, 17
- Pentose phosphate pathway: 28, 21
- Phenylalanine metabolism: 26, 29
- Citric acid cycle: 25, 33
- Pyruvate metabolism: 24, 36
- Folate metabolism: 24, 19
- Pyrimidine synthesis: 23, 17
- Glycine, serine, alanine, and threonine metabolism: 21, 26
- Methionine and cysteine metabolism: 20, 21
- Vitamin B12 metabolism: 20, 11
- Starch and sucrose metabolism: 20, 14
- Peptide metabolism: 18, 7
- NAD metabolism: 18, 16
- Fructose and mannose metabolism: 18, 16
- Biotin metabolism: 17, 9
- Glyoxylate and dicarboxylate metabolism: 17, 26
- Pentose and glucuronate interconversions: 16, 15
- Terpenoid backbone biosynthesis: 16, 9
- Tyrosine metabolism: 15, 16
- Lysine metabolism: 15, 12
- Purine catabolism: 15, 17
- Vitamin B6 metabolism: 14, 13
- Thiamine metabolism: 14, 14
- Vitamin B2 metabolism: 14, 13
- Aminosugar metabolism: 13, 12
- Purine synthesis: 13, 12
- CoA synthesis: 12, 10
- Histidine metabolism: 12, 9
- Pyrimidine catabolism: 12, 7
- Propanoate metabolism: 11, 13
- Glutamate metabolism: 11, 18
- Tryptophan metabolism: 11, 13
- Galactose metabolism: 11, 11
- Fatty acid oxidation: 10, 8
- Alanine and aspartate metabolism: 10, 14
- Butanoate metabolism: 9, 10
- Heme synthesis: 9, 8
- Glutathione metabolism: 8, 12
- Sulfur metabolism: 8, 10
- Urea cycle: 7, 10
- Ascorbate and aldarate metabolism: 6, 4
- Nitrogen metabolism: 6, 3
- Unassigned: 5, 4
- Nucleotide salvage pathway: 4, 4
- Others: 4, 4
- Cholesterol metabolism: 4, 3
- Bile acid metabolism: 3, 0
- Tetrahydrobiopterin metabolism: 3, 2
- Plant polysaccharide degradation: 3, 1
- Inositol phosphate metabolism: 3, 1
- ROS detoxification: 3, 6
- Aminobenzoate degradation: 2, 2
- Beta-alanine metabolism: 2, 2
- Biosynthesis of siderophore group nonribosomal peptides: 2, 2
- Nucleotide sugar metabolism: 2, 5
- tRNA Charging: 2, 2
- Carbon fixation pathways in prokaryotes: 1, 2
- Benzoate degradation: 1, 0
- Transport, extracellular: 1, 0
- Heparan sulfate degradation: 1, 2
- Miscellaneous: 1, 2
- Squalene and cholesterol synthesis: 1, 1
- Oxidative phosphorylation: 1, 1
- Lipoate metabolism: 1, 2
- Selenoamino acid metabolism: 1, 1
- Naphthalene degradation: 1, 3